AGORA 1.03 Lactobacillus gasseri ATCC 33323: Nucleotide salvage pathway
Organism: Lactobacillus gasseri ATCC 33323
4 reactions and 7 genes.

reaction | equation | compartment | EC | gene rule | PMID
Adenine Phosphoribosyltransferase | Adenine + 5-Phospho-alpha-D-ribose 1-diphosphate -> AMP + Diphosphate | cytosol | 2.4.2.7, 2.4.2.8 | 324831.17.peg.817 or 324831.17.peg.207 | -
Guanine Phosphoribosyltransferase | Guanine + 5-Phospho-alpha-D-ribose 1-diphosphate -> GMP + Diphosphate | cytosol | 2.4.2.22, 2.4.2.7, 2.4.2.8 | 324831.17.peg.460 or 324831.17.peg.558 | -
Hypoxanthine Phosphoribosyltransferase (Hypoxanthine) | Hypoxanthine + 5-Phospho-alpha-D-ribose 1-diphosphate -> IMP + Diphosphate | cytosol | 2.4.2.8 | 324831.17.peg.460 or 324831.17.peg.558 | -
uracil phosphoribosyltransferase | 5-Phospho-alpha-D-ribose 1-diphosphate + uracil -> Diphosphate + UMP | cytosol | 2.4.2.9 | (324831.17.peg.1240 or 324831.17.peg.1081 or 324831.17.peg.1086) and (324831.17.peg.1081 or 324831.17.peg.1086) | -